Metabolic pathways - Brevibacillus humidisoli (part 1 of 8)
KEGG pathway bhui01100
Organism: Brevibacillus humidisoli (Prokaryotes > Bacteria > Bacilli > Brevibacillus)
Projected from a reference pathway through KEGG orthologs, so not all of it need apply to this organism.
Class: Pathway map

## Fatty acid biosynthesis, elongation (module M00083, complete in this genome)
1) Acetyl-[acyl-carrier protein] + Malonyl-[acyl-carrier protein] <=> Acetoacetyl-[acp]. Acetyl-[acyl-carrier protein] + Malonyl-[acyl-carrier protein] <=> Acetoacetyl-[acp] + CO2 + Acyl-carrier protein (R04355, EC 2.3.1.179). Catalysed by 3-oxoacyl-[acyl-carrier-protein] synthase II: fabF (LOK74_06145), LOK74_08055, LOK74_08770, LOK74_08775, fabF (LOK74_17510), fabF (LOK74_20275).
2) Acetoacetyl-[acp] <=> (3R)-3-Hydroxybutanoyl-[acyl-carrier protein]. (3R)-3-Hydroxybutanoyl-[acyl-carrier protein] + NADP+ <=> Acetoacetyl-[acp] + NADPH + H+ (R04533, EC 1.1.1.100). Catalysed by 3-oxoacyl-[acyl-carrier protein] reductase: fabG (LOK74_06135), LOK74_06815, LOK74_07770, LOK74_07845, LOK74_08080, LOK74_08270, fabG (LOK74_08700), fabG (LOK74_08760), LOK74_08790, LOK74_11245, LOK74_11720, LOK74_12835, LOK74_20375, LOK74_23285.
3) (3R)-3-Hydroxybutanoyl-[acyl-carrier protein] <=> But-2-enoyl-[acyl-carrier protein]. (3R)-3-Hydroxybutanoyl-[acyl-carrier protein] <=> But-2-enoyl-[acyl-carrier protein] + H2O (R04428, EC 4.2.1.59). Catalysed by 3-hydroxyacyl-[acyl-carrier-protein] dehydratase: LOK74_07955, LOK74_07965, fabZ (LOK74_08780), fabZ (LOK74_19175).
4) But-2-enoyl-[acyl-carrier protein] <=> Butyryl-[acp]. Butyryl-[acp] + NAD+ <=> But-2-enoyl-[acyl-carrier protein] + NADH + H+ (R04429, EC 1.3.1.9). Catalysed by enoyl-[acyl-carrier protein] reductase I: fabI (LOK74_04045). Alternatively: Butyryl-[acp] + NADP+ <=> But-2-enoyl-[acyl-carrier protein] + NADPH + H+ (R04430, EC 1.3.1.10, 1.3.1.104). Catalysed by enoyl-[acyl-carrier protein] reductase I: fabI; enoyl-[acyl-carrier protein] reductase III: fabL (LOK74_01630).
5) Butyryl-[acp] + Malonyl-[acyl-carrier protein] <=> 3-Oxohexanoyl-[acp]. Butyryl-[acp] + Malonyl-[acyl-carrier protein] <=> 3-Oxohexanoyl-[acp] + CO2 + Acyl-carrier protein (R04952, EC 2.3.1.179). Catalysed by 3-oxoacyl-[acyl-carrier-protein] synthase II: fabF, LOK74_08055, LOK74_08770, LOK74_08775.
6) 3-Oxohexanoyl-[acp] <=> (3R)-3-Hydroxyhexanoyl-[acyl-carrier protein]. (3R)-3-Hydroxyhexanoyl-[acyl-carrier protein] + NADP+ <=> 3-Oxohexanoyl-[acp] + NADPH + H+ (R04953, EC 1.1.1.100). Catalysed by 3-oxoacyl-[acyl-carrier protein] reductase: fabG, LOK74_06815, LOK74_07770, LOK74_07845, LOK74_08080, LOK74_08270, LOK74_08790, LOK74_11245, LOK74_11720, LOK74_12835, LOK74_20375, LOK74_23285.
7) (3R)-3-Hydroxyhexanoyl-[acyl-carrier protein] <=> trans-Hex-2-enoyl-[acp]. (3R)-3-Hydroxyhexanoyl-[acyl-carrier protein] <=> trans-Hex-2-enoyl-[acp] + H2O (R04954, EC 4.2.1.59). Catalysed by 3-hydroxyacyl-[acyl-carrier-protein] dehydratase: LOK74_07955, LOK74_07965, fabZ.
8) trans-Hex-2-enoyl-[acp] <=> Hexanoyl-[acp]. Hexanoyl-[acp] + NAD+ <=> trans-Hex-2-enoyl-[acp] + NADH + H+ (R04955, EC 1.3.1.9). Catalysed by enoyl-[acyl-carrier protein] reductase I: fabI. Alternatively: Hexanoyl-[acp] + NADP+ <=> trans-Hex-2-enoyl-[acp] + NADPH + H+ (R04956, EC 1.3.1.10, 1.3.1.104). Catalysed by enoyl-[acyl-carrier protein] reductase I: fabI; enoyl-[acyl-carrier protein] reductase III: fabL.
9) Hexanoyl-[acp] + Malonyl-[acyl-carrier protein] <=> 3-Oxooctanoyl-[acp]. Hexanoyl-[acp] + Malonyl-[acyl-carrier protein] <=> 3-Oxooctanoyl-[acp] + CO2 + Acyl-carrier protein (R04957, EC 2.3.1.179). Catalysed by 3-oxoacyl-[acyl-carrier-protein] synthase II: fabF, LOK74_08055, LOK74_08770, LOK74_08775.
10) 3-Oxooctanoyl-[acp] <=> (3R)-3-Hydroxyoctanoyl-[acyl-carrier protein]. (3R)-3-Hydroxyoctanoyl-[acyl-carrier protein] + NADP+ <=> 3-Oxooctanoyl-[acp] + NADPH + H+ (R04536, EC 1.1.1.100). Catalysed by 3-oxoacyl-[acyl-carrier protein] reductase: fabG, LOK74_06815, LOK74_07770, LOK74_07845, LOK74_08080, LOK74_08270, LOK74_08790, LOK74_11245, LOK74_11720, LOK74_12835, LOK74_20375, LOK74_23285.
11) (3R)-3-Hydroxyoctanoyl-[acyl-carrier protein] <=> trans-Oct-2-enoyl-[acp]. (3R)-3-Hydroxyoctanoyl-[acyl-carrier protein] <=> trans-Oct-2-enoyl-[acp] + H2O (R04537, EC 4.2.1.59). Catalysed by 3-hydroxyacyl-[acyl-carrier-protein] dehydratase: LOK74_07955, LOK74_07965, fabZ.
12) trans-Oct-2-enoyl-[acp] <=> Octanoyl-[acp]. Octanoyl-[acp] + NAD+ <=> trans-Oct-2-enoyl-[acp] + NADH + H+ (R04958, EC 1.3.1.9). Catalysed by enoyl-[acyl-carrier protein] reductase I: fabI. Alternatively: Octanoyl-[acp] + NADP+ <=> trans-Oct-2-enoyl-[acp] + NADPH + H+ (R04959, EC 1.3.1.10, 1.3.1.104). Catalysed by enoyl-[acyl-carrier protein] reductase I: fabI; enoyl-[acyl-carrier protein] reductase III: fabL.
13) Octanoyl-[acp] + Malonyl-[acyl-carrier protein] <=> 3-Oxodecanoyl-[acp]. Octanoyl-[acp] + Malonyl-[acyl-carrier protein] <=> 3-Oxodecanoyl-[acp] + CO2 + Acyl-carrier protein (R04960, EC 2.3.1.179). Catalysed by 3-oxoacyl-[acyl-carrier-protein] synthase II: fabF, LOK74_08055, LOK74_08770, LOK74_08775.
14) 3-Oxodecanoyl-[acp] <=> (3R)-3-Hydroxydecanoyl-[acyl-carrier protein]. (3R)-3-Hydroxydecanoyl-[acyl-carrier protein] + NADP+ <=> 3-Oxodecanoyl-[acp] + NADPH (R04534, EC 1.1.1.100). Catalysed by 3-oxoacyl-[acyl-carrier protein] reductase: fabG, LOK74_06815, LOK74_07770, LOK74_07845, LOK74_08080, LOK74_08270, LOK74_08790, LOK74_11245, LOK74_11720, LOK74_12835, LOK74_20375, LOK74_23285.
15) (3R)-3-Hydroxydecanoyl-[acyl-carrier protein] <=> trans-Dec-2-enoyl-[acp]. (3R)-3-Hydroxydecanoyl-[acyl-carrier protein] <=> trans-Dec-2-enoyl-[acp] + H2O (R04535, EC 4.2.1.59). Catalysed by 3-hydroxyacyl-[acyl-carrier-protein] dehydratase: LOK74_07955, LOK74_07965, fabZ.
16) trans-Dec-2-enoyl-[acp] <=> Decanoyl-[acp]. Decanoyl-[acp] + NAD+ <=> trans-Dec-2-enoyl-[acp] + NADH + H+ (R04961, EC 1.3.1.9). Catalysed by enoyl-[acyl-carrier protein] reductase I: fabI. Alternatively: Decanoyl-[acp] + NADP+ <=> trans-Dec-2-enoyl-[acp] + NADPH + H+ (R04962, EC 1.3.1.10, 1.3.1.104). Catalysed by enoyl-[acyl-carrier protein] reductase I: fabI; enoyl-[acyl-carrier protein] reductase III: fabL.
17) Decanoyl-[acp] + Malonyl-[acyl-carrier protein] <=> 3-Oxododecanoyl-[acp]. Decanoyl-[acp] + Malonyl-[acyl-carrier protein] <=> 3-Oxododecanoyl-[acp] + CO2 + Acyl-carrier protein (R04963, EC 2.3.1.179). Catalysed by 3-oxoacyl-[acyl-carrier-protein] synthase II: fabF, LOK74_08055, LOK74_08770, LOK74_08775.
18) 3-Oxododecanoyl-[acp] <=> (3R)-3-Hydroxydodecanoyl-[acyl-carrier protein]. (3R)-3-Hydroxydodecanoyl-[acyl-carrier protein] + NADP+ <=> 3-Oxododecanoyl-[acp] + NADPH + H+ (R04964, EC 1.1.1.100). Catalysed by 3-oxoacyl-[acyl-carrier protein] reductase: fabG, LOK74_06815, LOK74_07770, LOK74_07845, LOK74_08080, LOK74_08270, LOK74_08790, LOK74_11245, LOK74_11720, LOK74_12835, LOK74_20375, LOK74_23285.
19) (3R)-3-Hydroxydodecanoyl-[acyl-carrier protein] <=> trans-Dodec-2-enoyl-[acp]. (3R)-3-Hydroxydodecanoyl-[acyl-carrier protein] <=> trans-Dodec-2-enoyl-[acp] + H2O (R04965, EC 4.2.1.59). Catalysed by 3-hydroxyacyl-[acyl-carrier-protein] dehydratase: LOK74_07955, LOK74_07965, fabZ.
20) trans-Dodec-2-enoyl-[acp] <=> Dodecanoyl-[acyl-carrier protein]. Dodecanoyl-[acyl-carrier protein] + NAD+ <=> trans-Dodec-2-enoyl-[acp] + NADH + H+ (R04724, EC 1.3.1.9). Catalysed by enoyl-[acyl-carrier protein] reductase I: fabI. Alternatively: Dodecanoyl-[acyl-carrier protein] + NADP+ <=> trans-Dodec-2-enoyl-[acp] + NADPH + H+ (R04725, EC 1.3.1.10, 1.3.1.104). Catalysed by enoyl-[acyl-carrier protein] reductase I: fabI; enoyl-[acyl-carrier protein] reductase III: fabL.
21) Dodecanoyl-[acyl-carrier protein] + Malonyl-[acyl-carrier protein] <=> 3-Oxotetradecanoyl-[acp]. Dodecanoyl-[acyl-carrier protein] + Malonyl-[acyl-carrier protein] <=> 3-Oxotetradecanoyl-[acp] + CO2 + Acyl-carrier protein (R04726, EC 2.3.1.179). Catalysed by 3-oxoacyl-[acyl-carrier-protein] synthase II: fabF, LOK74_08055, LOK74_08770, LOK74_08775.
22) 3-Oxotetradecanoyl-[acp] <=> (3R)-3-Hydroxytetradecanoyl-[acyl-carrier protein]. (3R)-3-Hydroxytetradecanoyl-[acyl-carrier protein] + NADP+ <=> 3-Oxotetradecanoyl-[acp] + NADPH + H+ (R04566, EC 1.1.1.100). Catalysed by 3-oxoacyl-[acyl-carrier protein] reductase: fabG, LOK74_06815, LOK74_07770, LOK74_07845, LOK74_08080, LOK74_08270, LOK74_08790, LOK74_11245, LOK74_11720, LOK74_12835, LOK74_20375, LOK74_23285.
23) (3R)-3-Hydroxytetradecanoyl-[acyl-carrier protein] <=> trans-Tetradec-2-enoyl-[acp]. (3R)-3-Hydroxytetradecanoyl-[acyl-carrier protein] <=> trans-Tetradec-2-enoyl-[acp] + H2O (R04568, EC 4.2.1.59). Catalysed by 3-hydroxyacyl-[acyl-carrier-protein] dehydratase: LOK74_07955, LOK74_07965, fabZ.
24) trans-Tetradec-2-enoyl-[acp] <=> Tetradecanoyl-[acp]. Tetradecanoyl-[acp] + NAD+ <=> trans-Tetradec-2-enoyl-[acp] + NADH + H+ (R04966, EC 1.3.1.9). Catalysed by enoyl-[acyl-carrier protein] reductase I: fabI. Alternatively: Tetradecanoyl-[acp] + NADP+ <=> trans-Tetradec-2-enoyl-[acp] + NADPH + H+ (R04967, EC 1.3.1.10, 1.3.1.104). Catalysed by enoyl-[acyl-carrier protein] reductase I: fabI; enoyl-[acyl-carrier protein] reductase III: fabL.
25) Tetradecanoyl-[acp] + Malonyl-[acyl-carrier protein] <=> 3-Oxohexadecanoyl-[acp]. Tetradecanoyl-[acp] + Malonyl-[acyl-carrier protein] <=> 3-Oxohexadecanoyl-[acp] + CO2 + Acyl-carrier protein (R04968, EC 2.3.1.179). Catalysed by 3-oxoacyl-[acyl-carrier-protein] synthase II: fabF, LOK74_08055, LOK74_08770, LOK74_08775.
26) 3-Oxohexadecanoyl-[acp] <=> (3R)-3-Hydroxypalmitoyl-[acyl-carrier protein]. (3R)-3-Hydroxypalmitoyl-[acyl-carrier protein] + NADP+ <=> 3-Oxohexadecanoyl-[acp] + NADPH + H+ (R04543, EC 1.1.1.100). Catalysed by 3-oxoacyl-[acyl-carrier protein] reductase: fabG, LOK74_06815, LOK74_07770, LOK74_07845, LOK74_08080, LOK74_08270, LOK74_08790, LOK74_11245, LOK74_11720, LOK74_12835, LOK74_20375, LOK74_23285.
27) (3R)-3-Hydroxypalmitoyl-[acyl-carrier protein] <=> trans-Hexadec-2-enoyl-[acp]. (3R)-3-Hydroxypalmitoyl-[acyl-carrier protein] <=> trans-Hexadec-2-enoyl-[acp] + H2O (R04544, EC 4.2.1.59). Catalysed by 3-hydroxyacyl-[acyl-carrier-protein] dehydratase: LOK74_07955, LOK74_07965, fabZ.
28) trans-Hexadec-2-enoyl-[acp] <=> Hexadecanoyl-[acp]. Hexadecanoyl-[acp] + NAD+ <=> trans-Hexadec-2-enoyl-[acp] + NADH + H+ (R04969, EC 1.3.1.9). Catalysed by enoyl-[acyl-carrier protein] reductase I: fabI. Alternatively: Hexadecanoyl-[acp] + NADP+ <=> trans-Hexadec-2-enoyl-[acp] + NADPH + H+ (R04970, EC 1.3.1.10, 1.3.1.104). Catalysed by enoyl-[acyl-carrier protein] reductase I: fabI; enoyl-[acyl-carrier protein] reductase III: fabL.

## beta-Oxidation (module M00087, complete in this genome)
1) Palmitoyl-CoA <=> trans-Hexadec-2-enoyl-CoA. Palmitoyl-CoA + FAD <=> trans-Hexadec-2-enoyl-CoA + FADH2 (R01279, EC 1.3.8.7). Catalysed by acyl-CoA dehydrogenase: LOK74_11200, LOK74_11270.
2) trans-Hexadec-2-enoyl-CoA <=> (S)-3-Hydroxyhexadecanoyl-CoA. (S)-3-Hydroxyhexadecanoyl-CoA <=> trans-Hexadec-2-enoyl-CoA + H2O (R04738, EC 4.2.1.17). Catalysed by enoyl-CoA hydratase: LOK74_13735.
3) (S)-3-Hydroxyhexadecanoyl-CoA <=> 3-Oxopalmitoyl-CoA. (S)-3-Hydroxyhexadecanoyl-CoA + NAD+ <=> 3-Oxopalmitoyl-CoA + NADH + H+ (R04737, EC 1.1.1.35). Catalysed by 3-hydroxyacyl-CoA dehydrogenase: LOK74_17135.
4) 3-Oxopalmitoyl-CoA <=> Tetradecanoyl-CoA + Acetyl-CoA. Tetradecanoyl-CoA + Acetyl-CoA <=> CoA + 3-Oxopalmitoyl-CoA (R03991, EC 2.3.1.16). Catalysed by acetyl-CoA acyltransferase: LOK74_17130.
5) Tetradecanoyl-CoA <=> trans-Tetradec-2-enoyl-CoA. Tetradecanoyl-CoA + FAD <=> trans-Tetradec-2-enoyl-CoA + FADH2 (R03990, EC 1.3.8.7). Catalysed by acyl-CoA dehydrogenase: LOK74_11200, LOK74_11270.
6) trans-Tetradec-2-enoyl-CoA <=> (S)-3-Hydroxytetradecanoyl-CoA. (S)-3-Hydroxytetradecanoyl-CoA <=> trans-Tetradec-2-enoyl-CoA + H2O (R04740, EC 4.2.1.17). Catalysed by enoyl-CoA hydratase: LOK74_13735.
7) (S)-3-Hydroxytetradecanoyl-CoA <=> 3-Oxotetradecanoyl-CoA. (S)-3-Hydroxytetradecanoyl-CoA + NAD+ <=> 3-Oxotetradecanoyl-CoA + NADH (R04739, EC 1.1.1.35). Catalysed by 3-hydroxyacyl-CoA dehydrogenase: LOK74_17135.
8) 3-Oxotetradecanoyl-CoA <=> Lauroyl-CoA + Acetyl-CoA. Lauroyl-CoA + Acetyl-CoA <=> CoA + 3-Oxotetradecanoyl-CoA (R03858, EC 2.3.1.16). Catalysed by acetyl-CoA acyltransferase: LOK74_17130.
9) Lauroyl-CoA <=> 2-trans-Dodecenoyl-CoA. Lauroyl-CoA + FAD <=> 2-trans-Dodecenoyl-CoA + FADH2 (R03857, EC 1.3.8.7). Catalysed by acyl-CoA dehydrogenase: LOK74_11200, LOK74_11270.
10) 2-trans-Dodecenoyl-CoA <=> (S)-3-Hydroxydodecanoyl-CoA. (S)-3-Hydroxydodecanoyl-CoA <=> 2-trans-Dodecenoyl-CoA + H2O (R04170, EC 4.2.1.17). Catalysed by enoyl-CoA hydratase: LOK74_13735.
11) (S)-3-Hydroxydodecanoyl-CoA <=> 3-Oxododecanoyl-CoA. (S)-3-Hydroxydodecanoyl-CoA + NAD+ <=> 3-Oxododecanoyl-CoA + NADH + H+ (R04741, EC 1.1.1.35). Catalysed by 3-hydroxyacyl-CoA dehydrogenase: LOK74_17135.
12) 3-Oxododecanoyl-CoA <=> Decanoyl-CoA + Acetyl-CoA. Decanoyl-CoA + Acetyl-CoA <=> CoA + 3-Oxododecanoyl-CoA (R04742, EC 2.3.1.16). Catalysed by acetyl-CoA acyltransferase: LOK74_17130.
13) Decanoyl-CoA <=> trans-Dec-2-enoyl-CoA. Decanoyl-CoA + FAD <=> trans-Dec-2-enoyl-CoA + FADH2 (R04754, EC 1.3.8.7). Catalysed by acyl-CoA dehydrogenase: LOK74_11200, LOK74_11270.
14) trans-Dec-2-enoyl-CoA <=> (S)-Hydroxydecanoyl-CoA. (S)-Hydroxydecanoyl-CoA <=> trans-Dec-2-enoyl-CoA + H2O (R04744, EC 4.2.1.17). Catalysed by enoyl-CoA hydratase: LOK74_13735.
15) (S)-Hydroxydecanoyl-CoA <=> 3-Oxodecanoyl-CoA. (S)-Hydroxydecanoyl-CoA + NAD+ <=> 3-Oxodecanoyl-CoA + NADH + H+ (R04743, EC 1.1.1.35). Catalysed by 3-hydroxyacyl-CoA dehydrogenase: LOK74_17135.
16) 3-Oxodecanoyl-CoA <=> Octanoyl-CoA + Acetyl-CoA. Octanoyl-CoA + Acetyl-CoA <=> CoA + 3-Oxodecanoyl-CoA (R03778, EC 2.3.1.16). Catalysed by acetyl-CoA acyltransferase: LOK74_17130.
17) Octanoyl-CoA <=> trans-Oct-2-enoyl-CoA. Octanoyl-CoA + FAD <=> trans-Oct-2-enoyl-CoA + FADH2 (R03777, EC 1.3.8.7). Catalysed by acyl-CoA dehydrogenase: LOK74_11200, LOK74_11270.
18) trans-Oct-2-enoyl-CoA <=> (S)-3-Hydroxyoctanoyl-CoA. (S)-3-Hydroxyoctanoyl-CoA <=> trans-Oct-2-enoyl-CoA + H2O (R04746, EC 4.2.1.17). Catalysed by enoyl-CoA hydratase: LOK74_13735.
19) (S)-3-Hydroxyoctanoyl-CoA <=> 3-Oxooctanoyl-CoA. (S)-3-Hydroxyoctanoyl-CoA + NAD+ <=> 3-Oxooctanoyl-CoA + NADH + H+ (R04745, EC 1.1.1.35). Catalysed by 3-hydroxyacyl-CoA dehydrogenase: LOK74_17135.
20) 3-Oxooctanoyl-CoA <=> Hexanoyl-CoA + Acetyl-CoA. Hexanoyl-CoA + Acetyl-CoA <=> CoA + 3-Oxooctanoyl-CoA (R04747, EC 2.3.1.16). Catalysed by acetyl-CoA acyltransferase: LOK74_17130.
21) Hexanoyl-CoA <=> trans-Hex-2-enoyl-CoA. Hexanoyl-CoA + FAD <=> trans-Hex-2-enoyl-CoA + FADH2 (R04751, EC 1.3.8.1, 1.3.8.7). Catalysed by butyryl-CoA dehydrogenase: LOK74_19560; acyl-CoA dehydrogenase: LOK74_11200, LOK74_11270.
22) trans-Hex-2-enoyl-CoA <=> (S)-Hydroxyhexanoyl-CoA. Reaction R04749. No gene is listed for this step.
23) (S)-Hydroxyhexanoyl-CoA <=> 3-Oxohexanoyl-CoA. (S)-Hydroxyhexanoyl-CoA + NAD+ <=> 3-Oxohexanoyl-CoA + NADH + H+ (R04748, EC 1.1.1.35). Catalysed by 3-hydroxyacyl-CoA dehydrogenase: LOK74_17135.
24) 3-Oxohexanoyl-CoA <=> Butanoyl-CoA + Acetyl-CoA. Acetyl-CoA + Butanoyl-CoA <=> CoA + 3-Oxohexanoyl-CoA (R01177, EC 2.3.1.16, 2.3.1.9). Catalysed by acetyl-CoA C-acetyltransferase: LOK74_11190, LOK74_11280, LOK74_13760, LOK74_19360, LOK74_19575; acetyl-CoA acyltransferase: LOK74_17130.
25) Butanoyl-CoA <=> Crotonoyl-CoA. Butanoyl-CoA + FAD <=> FADH2 + Crotonoyl-CoA (R01175, EC 1.3.8.1, 1.3.8.7). Catalysed by butyryl-CoA dehydrogenase: LOK74_19560; acyl-CoA dehydrogenase: LOK74_11200, LOK74_11270.
26) Crotonoyl-CoA <=> (S)-3-Hydroxybutanoyl-CoA. (S)-3-Hydroxybutanoyl-CoA <=> Crotonoyl-CoA + H2O (R03026, EC 4.2.1.150, 4.2.1.17). Catalysed by short-chain-enoyl-CoA hydratase: LOK74_05205, LOK74_18900; enoyl-CoA hydratase: LOK74_13735.
27) (S)-3-Hydroxybutanoyl-CoA <=> Acetoacetyl-CoA. (S)-3-Hydroxybutanoyl-CoA + NAD+ <=> Acetoacetyl-CoA + NADH + H+ (R01975, EC 1.1.1.35). Catalysed by 3-hydroxyacyl-CoA dehydrogenase: LOK74_17135.
28) Acetoacetyl-CoA <=> Acetyl-CoA. 2 Acetyl-CoA <=> CoA + Acetoacetyl-CoA (R00238, EC 2.3.1.16, 2.3.1.9). Catalysed by acetyl-CoA C-acetyltransferase: LOK74_11190, LOK74_11280, LOK74_13760, LOK74_19360, LOK74_19575; acetyl-CoA acyltransferase: LOK74_17130.

## Citrate cycle (TCA cycle, Krebs cycle) (module M00009, complete in this genome)
1) Acetyl-CoA + Oxaloacetate <=> Citrate. Citrate + CoA <=> Acetyl-CoA + H2O + Oxaloacetate (R00351, EC 2.3.3.1, 2.3.3.5). Catalysed by citrate synthase: citZ (LOK74_03040), LOK74_23325.
2) Citrate <=> Isocitrate. Citrate <=> cis-Aconitate + H2O (R01325, EC 4.2.1.3). Catalysed by aconitate hydratase: acnA (LOK74_14840). Then: Isocitrate <=> cis-Aconitate + H2O (R01900, EC 4.2.1.3). Catalysed by aconitate hydratase: acnA. Alternatively: Citrate <=> Isocitrate (R01324, EC 4.2.1.3). Catalysed by aconitate hydratase: acnA.
3) Isocitrate <=> 2-Oxoglutarate. Isocitrate + NADP+ <=> Oxalosuccinate + NADPH + H+ (R01899, EC 1.1.1.42). Catalysed by isocitrate dehydrogenase: icd (LOK74_03045). Then: Oxalosuccinate <=> 2-Oxoglutarate + CO2 (R00268, EC 1.1.1.42). Catalysed by isocitrate dehydrogenase: icd. Alternatively: Isocitrate + NADP+ <=> 2-Oxoglutarate + CO2 + NADPH + H+ (R00267, EC 1.1.1.42). Catalysed by isocitrate dehydrogenase: icd.
4) 2-Oxoglutarate + Enzyme N6-(lipoyl)lysine => [Dihydrolipoyllysine-residue succinyltransferase] S-succinyldihydrolipoyllysine. 2-Oxoglutarate + Thiamin diphosphate <=> 3-Carboxy-1-hydroxypropyl-ThPP + CO2 (R00621, EC 1.2.4.2). Catalysed by 2-oxoglutarate dehydrogenase E1 component: LOK74_05830. Then: 3-Carboxy-1-hydroxypropyl-ThPP + Enzyme N6-(lipoyl)lysine <=> [Dihydrolipoyllysine-residue succinyltransferase] S-succinyldihydrolipoyllysine + Thiamin diphosphate (R03316, EC 1.2.4.2). Catalysed by 2-oxoglutarate dehydrogenase E1 component: LOK74_05830. Alternatively: 2-Oxoglutarate + Enzyme N6-(lipoyl)lysine <=> [Dihydrolipoyllysine-residue succinyltransferase] S-succinyldihydrolipoyllysine + CO2 (R01700, EC 1.2.4.2). Catalysed by 2-oxoglutarate dehydrogenase E1 component: LOK74_05830.
5) [Dihydrolipoyllysine-residue succinyltransferase] S-succinyldihydrolipoyllysine => Succinyl-CoA + Enzyme N6-(dihydrolipoyl)lysine. Succinyl-CoA + Enzyme N6-(dihydrolipoyl)lysine <=> CoA + [Dihydrolipoyllysine-residue succinyltransferase] S-succinyldihydrolipoyllysine (R02570, EC 2.3.1.61). Catalysed by 2-oxoglutarate dehydrogenase E2 component (dihydrolipoamide succinyltransferase): odhB (LOK74_05835).
6) Enzyme N6-(dihydrolipoyl)lysine <=> Enzyme N6-(lipoyl)lysine. Enzyme N6-(dihydrolipoyl)lysine + NAD+ <=> Enzyme N6-(lipoyl)lysine + NADH + H+ (R07618, EC 1.8.1.4). Catalysed by dihydrolipoyl dehydrogenase: lpdA (LOK74_07185), lpdA (LOK74_07675), lpdA (LOK74_10500), lpdA (LOK74_16410), lpdA (LOK74_23255).
Alternative to steps 4-5: 2-Oxoglutarate <=> Succinyl-CoA. 2 Reduced ferredoxin + Succinyl-CoA + CO2 + 2 H+ <=> 2 Oxidized ferredoxin + 2-Oxoglutarate + CoA (R01197, EC 1.2.7.11, 1.2.7.3). Catalysed by 2-oxoglutarate/2-oxoacid ferredoxin oxidoreductase subunit alpha: LOK74_06885; 2-oxoglutarate/2-oxoacid ferredoxin oxidoreductase subunit beta: LOK74_06890.
7) Succinyl-CoA <=> Succinate. ATP + Succinate + CoA <=> ADP + Orthophosphate + Succinyl-CoA (R00405, EC 6.2.1.5). Catalysed by succinyl-CoA synthetase alpha subunit: sucD (LOK74_06340); succinyl-CoA synthetase beta subunit: sucC (LOK74_06335).
8) Succinate <=> Fumarate. Quinone + Succinate <=> Hydroquinone + Fumarate (R02164, EC 1.3.5.1). Catalysed by succinate dehydrogenase flavoprotein subunit: sdhA (LOK74_13650); succinate dehydrogenase iron-sulfur subunit: sdhB (LOK74_13645); succinate dehydrogenase cytochrome b subunit: LOK74_13655.
9) Fumarate <=> (S)-Malate. (S)-Malate <=> Fumarate + H2O (R01082, EC 4.2.1.2). Catalysed by fumarate hydratase, class I: LOK74_11515.
10) (S)-Malate <=> Oxaloacetate. (S)-Malate + NAD+ <=> Oxaloacetate + NADH + H+ (R00342, EC 1.1.1.37). Catalysed by malate dehydrogenase: mdh (LOK74_03050). Alternatively: (S)-Malate + Quinone <=> Oxaloacetate + Hydroquinone (R00361, EC 1.1.5.4). Catalysed by malate dehydrogenase (quinone): LOK74_20425.

## Valine/isoleucine biosynthesis, pyruvate => valine / 2-oxobutanoate => isoleucine (module M00019, complete in this genome)
1) Pyruvate <=> (S)-2-Acetolactate. (S)-2-Acetolactate + CO2 <=> 2 Pyruvate (R00226, EC 2.2.1.6). Catalysed by acetolactate synthase I/II/III large subunit: ilvB (LOK74_14125); acetolactate synthase I/III small subunit: ilvN (LOK74_14120).
2) (S)-2-Acetolactate <=> 3-Hydroxy-3-methyl-2-oxobutanoic acid (R05071, EC 1.1.1.86). Catalysed by ketol-acid reductoisomerase: ilvC (LOK74_14115).
3) 3-Hydroxy-3-methyl-2-oxobutanoic acid => (R)-2,3-Dihydroxy-3-methylbutanoate. (R)-2,3-Dihydroxy-3-methylbutanoate + NADP+ <=> 3-Hydroxy-3-methyl-2-oxobutanoic acid + NADPH + H+ (R04440, EC 1.1.1.86). Catalysed by ketol-acid reductoisomerase: ilvC.
Alternative to steps 2-3: (S)-2-Acetolactate => (R)-2,3-Dihydroxy-3-methylbutanoate. (R)-2,3-Dihydroxy-3-methylbutanoate + NADP+ <=> (S)-2-Acetolactate + NADPH + H+ (R04439, EC 1.1.1.86). Catalysed by ketol-acid reductoisomerase: ilvC.
4) (R)-2,3-Dihydroxy-3-methylbutanoate <=> 3-Methyl-2-oxobutanoic acid. (R)-2,3-Dihydroxy-3-methylbutanoate <=> 3-Methyl-2-oxobutanoic acid + H2O (R04441, EC 4.2.1.9). Catalysed by dihydroxy-acid dehydratase: ilvD (LOK74_14905), LOK74_22790.
5) 3-Methyl-2-oxobutanoic acid <=> L-Valine. L-Valine + 2-Oxoglutarate <=> 3-Methyl-2-oxobutanoic acid + L-Glutamate (R01214, EC 2.6.1.42). Catalysed by branched-chain amino acid aminotransferase: LOK74_05095, ilvE (LOK74_13205).
6) New starting compound: 2-Oxobutanoate <=> (S)-2-Aceto-2-hydroxybutanoate. Pyruvate + 2-Oxobutanoate <=> (S)-2-Aceto-2-hydroxybutanoate + CO2 (R08648, EC 2.2.1.6). Catalysed by acetolactate synthase I/II/III large subunit: ilvB; acetolactate synthase I/III small subunit: ilvN.
7) (S)-2-Aceto-2-hydroxybutanoate <=> (R)-3-Hydroxy-3-methyl-2-oxopentanoate (R05069, EC 1.1.1.86). Catalysed by ketol-acid reductoisomerase: ilvC.
8) (R)-3-Hydroxy-3-methyl-2-oxopentanoate => (R)-2,3-Dihydroxy-3-methylpentanoate. (R)-2,3-Dihydroxy-3-methylpentanoate + NADP+ <=> (R)-3-Hydroxy-3-methyl-2-oxopentanoate + NADPH + H+ (R05068, EC 1.1.1.86). Catalysed by ketol-acid reductoisomerase: ilvC.
9) (R)-2,3-Dihydroxy-3-methylpentanoate <=> (S)-3-Methyl-2-oxopentanoic acid. (R)-2,3-Dihydroxy-3-methylpentanoate <=> (S)-3-Methyl-2-oxopentanoic acid + H2O (R05070, EC 4.2.1.9). Catalysed by dihydroxy-acid dehydratase: ilvD, LOK74_22790.
10) (S)-3-Methyl-2-oxopentanoic acid <=> L-Isoleucine. L-Isoleucine + 2-Oxoglutarate <=> (S)-3-Methyl-2-oxopentanoic acid + L-Glutamate (R02199, EC 2.6.1.42). Catalysed by branched-chain amino acid aminotransferase: LOK74_05095, ilvE.

## De novo purine biosynthesis, PRPP + glutamine => IMP (module M00048, complete in this genome)
1) 5-Phospho-alpha-D-ribose 1-diphosphate + L-Glutamine <=> 5-Phosphoribosylamine. 5-Phosphoribosylamine + Diphosphate + L-Glutamate <=> L-Glutamine + 5-Phospho-alpha-D-ribose 1-diphosphate + H2O (R01072, EC 2.4.2.14). Catalysed by amidophosphoribosyltransferase: purF (LOK74_00120).
2) 5-Phosphoribosylamine <=> 5'-Phosphoribosylglycinamide. ATP + 5-Phosphoribosylamine + Glycine <=> ADP + Orthophosphate + 5'-Phosphoribosylglycinamide (R04144, EC 6.3.4.13). Catalysed by phosphoribosylamine---glycine ligase: purD (LOK74_00155).
3) 5'-Phosphoribosylglycinamide <=> 5'-Phosphoribosyl-N-formylglycinamide. 10-Formyltetrahydrofolate + 5'-Phosphoribosylglycinamide <=> Tetrahydrofolate + 5'-Phosphoribosyl-N-formylglycinamide (R04325, EC 2.1.2.2). Catalysed by phosphoribosylglycinamide formyltransferase 1: purN (LOK74_00130).
4) 5'-Phosphoribosyl-N-formylglycinamide <=> 2-(Formamido)-N1-(5'-phosphoribosyl)acetamidine. ATP + 5'-Phosphoribosyl-N-formylglycinamide + L-Glutamine + H2O <=> ADP + Orthophosphate + 2-(Formamido)-N1-(5'-phosphoribosyl)acetamidine + L-Glutamate (R04463, EC 6.3.5.3). Catalysed by phosphoribosylformylglycinamidine synthase subunit PurS: purS (LOK74_00105); phosphoribosylformylglycinamidine synthase subunit PurQ / glutaminase: purQ (LOK74_00110); phosphoribosylformylglycinamidine synthase subunit PurL: purL (LOK74_00115).
5) 2-(Formamido)-N1-(5'-phosphoribosyl)acetamidine <=> Aminoimidazole ribotide. ATP + 2-(Formamido)-N1-(5'-phosphoribosyl)acetamidine <=> ADP + Orthophosphate + Aminoimidazole ribotide (R04208, EC 6.3.3.1). Catalysed by phosphoribosylformylglycinamidine cyclo-ligase: purM (LOK74_00125).
6) Aminoimidazole ribotide <=> 5-Carboxyamino-1-(5-phospho-D-ribosyl)imidazole. ATP + Aminoimidazole ribotide + HCO3- <=> ADP + Orthophosphate + 5-Carboxyamino-1-(5-phospho-D-ribosyl)imidazole (R07404, EC 6.3.4.18). Catalysed by 5-(carboxyamino)imidazole ribonucleotide synthase: purK (LOK74_23960).
7) 5-Carboxyamino-1-(5-phospho-D-ribosyl)imidazole <=> 1-(5-Phospho-D-ribosyl)-5-amino-4-imidazolecarboxylate (R07405, EC 5.4.99.18). Catalysed by 5-(carboxyamino)imidazole ribonucleotide mutase: purE (LOK74_23955).
8) 1-(5-Phospho-D-ribosyl)-5-amino-4-imidazolecarboxylate <=> 1-(5'-Phosphoribosyl)-5-amino-4-(N-succinocarboxamide)-imidazole. ATP + 1-(5-Phospho-D-ribosyl)-5-amino-4-imidazolecarboxylate + L-Aspartate <=> ADP + Orthophosphate + 1-(5'-Phosphoribosyl)-5-amino-4-(N-succinocarboxamide)-imidazole (R04591, EC 6.3.2.6). Catalysed by phosphoribosylaminoimidazole-succinocarboxamide synthase: LOK74_00100.
9) 1-(5'-Phosphoribosyl)-5-amino-4-(N-succinocarboxamide)-imidazole <=> 1-(5'-Phosphoribosyl)-5-amino-4-imidazolecarboxamide. 1-(5'-Phosphoribosyl)-5-amino-4-(N-succinocarboxamide)-imidazole <=> Fumarate + 1-(5'-Phosphoribosyl)-5-amino-4-imidazolecarboxamide (R04559, EC 4.3.2.2). Catalysed by adenylosuccinate lyase: purB (LOK74_23965).
10) 1-(5'-Phosphoribosyl)-5-amino-4-imidazolecarboxamide <=> 1-(5'-Phosphoribosyl)-5-formamido-4-imidazolecarboxamide. 10-Formyltetrahydrofolate + 1-(5'-Phosphoribosyl)-5-amino-4-imidazolecarboxamide <=> Tetrahydrofolate + 1-(5'-Phosphoribosyl)-5-formamido-4-imidazolecarboxamide (R04560, EC 2.1.2.3). Catalysed by phosphoribosylaminoimidazolecarboxamide formyltransferase / IMP cyclohydrolase: purH (LOK74_00150).
11) 1-(5'-Phosphoribosyl)-5-formamido-4-imidazolecarboxamide <=> IMP. IMP + H2O <=> 1-(5'-Phosphoribosyl)-5-formamido-4-imidazolecarboxamide (R01127, EC 3.5.4.10). Catalysed by phosphoribosylaminoimidazolecarboxamide formyltransferase / IMP cyclohydrolase: purH.

## Methionine salvage pathway (module M00034, complete in this genome)
1) L-Methionine <=> S-Adenosyl-L-methionine. Orthophosphate + Diphosphate + S-Adenosyl-L-methionine <=> ATP + L-Methionine + H2O (R00177, EC 2.5.1.6). Catalysed by S-adenosylmethionine synthetase: metK (LOK74_18835).
2) S-Adenosyl-L-methionine <=> S-Adenosylmethioninamine. S-Adenosyl-L-methionine + H+ <=> S-Adenosylmethioninamine + CO2 (R00178, EC 4.1.1.50). Catalysed by S-adenosylmethionine decarboxylase: speD (LOK74_01375), speD (LOK74_05055).
3) S-Adenosylmethioninamine <=> 5'-Methylthioadenosine. S-Adenosylmethioninamine + Putrescine <=> 5'-Methylthioadenosine + Spermidine (R01920, EC 2.5.1.16). Catalysed by spermidine synthase: speE (LOK74_00930), speE (LOK74_19615).
4) 5'-Methylthioadenosine <=> 5-Methylthio-D-ribose. 5'-Methylthioadenosine + H2O <=> Adenine + 5-Methylthio-D-ribose (R01401, EC 3.2.2.9). Catalysed by adenosylhomocysteine nucleosidase: LOK74_14725, LOK74_21830.
5) 5-Methylthio-D-ribose <=> S-Methyl-5-thio-D-ribose 1-phosphate. ATP + 5-Methylthio-D-ribose <=> ADP + S-Methyl-5-thio-D-ribose 1-phosphate (R04143, EC 2.7.1.100). Catalysed by 5-methylthioribose kinase: mtnK (LOK74_17065).
Alternative to steps 4-5: 5'-Methylthioadenosine <=> S-Methyl-5-thio-D-ribose 1-phosphate. 5'-Methylthioadenosine + Orthophosphate <=> Adenine + S-Methyl-5-thio-D-ribose 1-phosphate (R01402, EC 2.4.2.28). Catalysed by purine-nucleoside/S-methyl-5'-thioadenosine phosphorylase / adenosine deaminase: pgeF (LOK74_05390).
6) S-Methyl-5-thio-D-ribose 1-phosphate <=> S-Methyl-5-thio-D-ribulose 1-phosphate (R04420, EC 5.3.1.23). Catalysed by methylthioribose-1-phosphate isomerase: mtnA (LOK74_17060).
7) S-Methyl-5-thio-D-ribulose 1-phosphate <=> 2,3-Diketo-5-methylthiopentyl-1-phosphate. S-Methyl-5-thio-D-ribulose 1-phosphate <=> 2,3-Diketo-5-methylthiopentyl-1-phosphate + H2O (R07392, EC 4.2.1.109). Catalysed by methylthioribulose-1-phosphate dehydratase: LOK74_17090.
8) 2,3-Diketo-5-methylthiopentyl-1-phosphate <=> 2-Hydroxy-3-keto-5-methylthiopentenyl-1-phosphate (R07393, EC 5.3.2.5). Catalysed by 2,3-diketo-5-methylthiopentyl-1-phosphate enolase: LOK74_17080.
9) 2-Hydroxy-3-keto-5-methylthiopentenyl-1-phosphate <=> 1,2-Dihydroxy-5-(methylthio)pent-1-en-3-one. 2-Hydroxy-3-keto-5-methylthiopentenyl-1-phosphate + H2O <=> 1,2-Dihydroxy-5-(methylthio)pent-1-en-3-one + Orthophosphate (R07394, EC 3.1.3.87). Catalysed by 2-hydroxy-3-keto-5-methylthiopentenyl-1-phosphate phosphatase: LOK74_17085.
10) 1,2-Dihydroxy-5-(methylthio)pent-1-en-3-one <=> 4-Methylthio-2-oxobutanoic acid. 1,2-Dihydroxy-5-(methylthio)pent-1-en-3-one + Oxygen <=> 4-Methylthio-2-oxobutanoic acid + Formate (R07364, EC 1.13.11.54). Catalysed by 1,2-dihydroxy-3-keto-5-methylthiopentene dioxygenase: LOK74_17095.
